Alcanivorax-pacificus (paromita98/RECONSTRUCTION-OF-GENOME-SCALE-METABOLIC-MODEL): cyclohexanol degradation
Organism: Isoalcanivorax pacificus
5 reactions and 7 genes.

1. cyclohexanol:NAD+ oxidoreductase (rxn01597_c0), EC 1.1.1.90
   H+ + NADH + Cyclohexanone <-> NAD + Hexalin  (cytosol)

2. Cyclohexanone,NADPH:oxygen oxidoreductase (6-hydroxylating 1,2-lactonizing) (rxn01598_c0), EC 1.14.13.22
   H+ + O2 + NADPH + Cyclohexanone -> H2O + NADP + 2-Oxepanone  (cytosol)
   Genes: NZ_CP004387_1_1149218_1150639 or NZ_CP004387_1_1504720_1506150 or NZ_CP004387_1_3362332_3360896 or NZ_CP004387_1_3431041_3432477

3. 6-Hydroxyhexanoate:NAD oxidoreductase (rxn03595_c0), EC 1.1.1.258
   NAD + 6-Hydroxyhexanoate <-> H+ + NADH + 6-Oxohexanoate  (cytosol)

4. 6-Oxohexanoate:NADP oxidoreductase (rxn03455_c0), EC 1.2.1.4
   H2O + NADP + 6-Oxohexanoate <-> 2 H+ + NADPH + Adipate  (cytosol)
   Genes: NZ_CP004387_1_1556292_1557737 or NZ_CP004387_1_1605592_1607118 or NZ_CP004387_1_773321_771864

5. rxn04472 (rxn04472_c0), EC 1.14.13.22
   H+ + O2 + NADPH + 2-Hydroxycyclohexan-1-one -> H2O + NADP + 1-Oxa-2-oxo-3-hydroxycycloheptane  (cytosol)
   Genes: NZ_CP004387_1_1149218_1150639 or NZ_CP004387_1_1504720_1506150 or NZ_CP004387_1_3362332_3360896 or NZ_CP004387_1_3431041_3432477

Genes: NZ_CP004387_1_1149218_1150639, NZ_CP004387_1_1504720_1506150, NZ_CP004387_1_3362332_3360896, NZ_CP004387_1_3431041_3432477, NZ_CP004387_1_1556292_1557737, NZ_CP004387_1_1605592_1607118, NZ_CP004387_1_773321_771864